One subsystem of No description (dengxiao01/model_contorl), a genome-scale metabolic model of Caulobacter vibrioides NA1000: 9 reactions and 9 genes.
The model file names no subsystems; reactions are grouped by the subsystem or pathway that their identifiers have in BiGG, VMH, KEGG or MetaCyc, so a group may be only a fragment of its pathway.

- D-erythro-1-(imidazol-4-yl)glycerol 3-phosphate <-> 3-(imidazol-4-yl)-2-oxopropyl phosphate + H2O in the generic compartment 1. mnxr100813 (EC 4.2.1.19), encoded by hisB;CCNA_03850.
- H(+) + N-formimidoyl-L-glutamate <-> 3-(4-oxo-4,5-dihydro-1H-imidazol-5-yl)propanoic acid + H2O in the generic compartment 1. mnxr145318 (EC 3.5.2.7), encoded by hutI;CCNA_01011.
- trans-urocanate + H(+) + H2O <-> 3-(4-oxo-4,5-dihydro-1H-imidazol-5-yl)propanoic acid in the generic compartment 1. mnxr192048 (EC 4.2.1.49), encoded by hutU;CCNA_01008.
- 1-(5-phospho-beta-D-ribosyl)-5-[(5-phospho-beta-D-ribosylamino)methylideneamino]imidazole-4-carboxamide <-> 1-(5-phospho-beta-D-ribosyl)-5'-AMP + H2O in the generic compartment 1. mnxr146119 (EC 3.5.4.19), encoded by hisI;CCNA_00489.
- diphosphate + H(+) + 1-(5-phospho-beta-D-ribosyl)-5'-AMP <-> 1-(5-phospho-beta-D-ribosyl)-ATP + H2O in the generic compartment 1. mnxr146121 (EC 3.6.1.31), encoded by hisE;CCNA_03854.
- 5-phospho-alpha-D-ribose 1-diphosphate + ATP <-> diphosphate + 1-(5-phospho-beta-D-ribosyl)-ATP in the generic compartment 1. mnxr153057 (EC 2.4.2.17), encoded by hisG;CCNA_03626.
- 5-amino-1-(5-phospho-beta-D-ribosyl)imidazole-4-carboxamide + D-erythro-1-(imidazol-4-yl)glycerol 3-phosphate + H(+) + L-glutamate <-> 5-[(5-phospho-1-deoxy-D-ribulos-1-ylimino)methylamino]-1-(5-phospho-beta-D-ribosyl)imidazole-4-carboxamide + L-glutamine in the generic compartment 1. mnxr188249 (EC 2.4.2.-, 4.1.3.-, 4.3.2.10), encoded by hisF;CCNA_03853.
- alpha-D-ribose 5-phosphate + ATP <-> 5-phospho-alpha-D-ribose 1-diphosphate + 3 H(+) + AMP in the generic compartment 1. mnxr189826 (EC 2.7.6.1), encoded by prs;CCNA_00520.
- L-histidine <-> trans-urocanate + NH4(+) in the generic compartment 1. mnxr191120 (EC 4.3.1.3), encoded by hutH;CCNA_01010.

Subsystem: Histidine metabolism